One subsystem of EMBL GEMs Chryseobacterium solincola DSM 22468, a genome-scale metabolic model of Chryseobacterium solincola DSM 22468: 15 reactions and 12 genes.
The model file names no subsystems; reactions are grouped by the subsystem or pathway that their identifiers have in BiGG, VMH, KEGG or MetaCyc, so a group may be only a fragment of its pathway.

1. Acetylglutamate kinase, EC 2.7.2.8
   N-Acetyl-L-glutamate + ATP → N-Acetyl-L-glutamyl 5-phosphate + ADP  (cytosol)

2. N-acetyl-g-glutamyl-phosphate reductase, EC 1.2.1.38
   N-Acetyl-L-glutamate 5-semialdehyde + NADP+ + Phosphate ⇌ N-Acetyl-L-glutamyl 5-phosphate + H+ + NADPH  (cytosol)

3. Acetylornithine transaminase, EC 2.6.1.11
   N2-Acetyl-L-ornithine + 2-Oxoglutarate ⇌ N-Acetyl-L-glutamate 5-semialdehyde + L-Glutamate  (cytosol)
   Genes: WP_039345500.1

4. Aminopeptidase (pro-gly)
   H2O + L-Prolinylglycine → Glycine + L-Proline  (cytosol)
   Genes: WP_039345036.1

5. Arginine decarboxylase, EC 4.1.1.19
   L-Arginine + H+ → Agmatine + CO2  (cytosol)
   Genes: WP_039341664.1

6. Agmatinase, EC 3.5.3.11
   Agmatine + H2O → Putrescine + Urea  (cytosol)
   Genes: WP_039341656.1

7. Putrescine Transaminase, EC 2.6.1.82
   2-Oxoglutarate + Putrescine → 4-Aminobutanal + L-Glutamate  (cytosol)
   Genes: WP_039345500.1

8. Aminobutyraldehyde dehydrogenase, EC 1.2.1.3
   4-Aminobutanal + H2O + NAD+ → 4-Aminobutanoate + 2 H+ + NADH  (cytosol)
   Genes: WP_039343996.1 or WP_039345724.1

9. 4-aminobutyrate transaminase, EC 2.6.1.19
   4-Aminobutanoate + 2-Oxoglutarate → L-Glutamate + Succinic semialdehyde  (cytosol)
   Genes: WP_039341089.1 or WP_039345177.1

10. Succinate-semialdehyde dehydrogenase (NAD), EC 1.2.1.24
   H2O + NAD+ + Succinic semialdehyde → 2 H+ + NADH + Succinate  (cytosol)
   Genes: WP_039341067.1

11. Succinate-semialdehyde dehydrogenase (NADP), EC 1.2.1.79
   H2O + NADP+ + Succinic semialdehyde → 2 H+ + NADPH + Succinate  (cytosol)
   Genes: WP_039341067.1

12. Carbamoyl-phosphate synthase (glutamine-hydrolysing), EC 6.3.5.5
   2 ATP + L-Glutamine + H2O + Bicarbonate → 2 ADP + Carbamoyl phosphate + L-Glutamate + 2 H+ + Phosphate  (cytosol)
   Genes: WP_039345207.1 and WP_039345208.1

13. Ornithine transaminase, EC 2.6.1.13
   2-Oxoglutarate + Ornithine → L-Glutamate + L-Glutamate 5-semialdehyde  (cytosol)
   Genes: WP_039345500.1

14. L-glutamate 5-semialdehyde dehydratase (spontaneous)
   L-Glutamate 5-semialdehyde → 1-Pyrroline-5-carboxylate + H+ + H2O  (cytosol)
   Genes: none (spontaneous)

15. 1-pyrroline-5-carboxylate dehydrogenase, EC 1.5.1.12
   1-Pyrroline-5-carboxylate + 2 H2O + NAD+ → L-Glutamate + H+ + NADH  (cytosol)
   Genes: WP_039340783.1

Genes: WP_039341089.1, WP_039345177.1, WP_039343996.1, WP_039345724.1, WP_039345500.1, WP_039341656.1, WP_039345036.1, WP_039341664.1, WP_039345207.1, WP_039345208.1, WP_039340783.1, WP_039341067.1

Subsystem: Arginine and proline metabolism